One subsystem of GCF_009874055.1 (pascalaldo/bigg_models_data), a genome-scale metabolic model of an organism or community that the file does not name: 3 reactions and 2 genes.
The model file names no subsystems; reactions are grouped by the subsystem or pathway that their identifiers have in BiGG, VMH, KEGG or MetaCyc, so a group may be only a fragment of its pathway.

reaction | equation | compartment | EC | gene rule | PMID
Adenylate kinase (d form) | DAMP + DATP <-> 2 DADP | cytosol | - | CLOINNGCF_009874055_19945 | -
ADPglucose diphosphatase | ADPglucose + H2O -> AMP + D-Glucose 1-phosphate + 2 H+ | cytosol | 3.6.1.13, 3.6.1.21, 3.6.1.9 | - | -
Nucleoside-diphosphate kinase (ATP dIDP) | ATP + DIDP; 2'-deoxyinosine-5'-diphosphate(3-) <-> ADP + DITP(4-) | cytosol | 2.7.4.6 | CLOINNGCF_009874055_11790 | -

Subsystem: Nucleotides